AGORA2 Bacteroides caccae ATCC 43185: Pentose and glucuronate interconversions
Organism: Bacteroides caccae ATCC 43185
14 reactions and 16 genes.

1. arabinose-5-phosphate isomerase (A5PISO), EC 5.3.1.13
   D-ribulose 5-phosphate(2-) ⇌ D-Arabinose 5-phosphate  (cytosol)
   Genes: 411901.7.peg.1387

2. altronate hydrolase (ALTRH), EC 4.2.1.7
   D-Altronate → 2-Dehydro-3-deoxy-D-gluconate + H2O  (cytosol)
   Genes: 411901.7.peg.360

3. 2-dehydro-3-deoxygluconokinase (DDGLK), EC 2.7.1.178, 2.7.1.45
   2-Dehydro-3-deoxy-D-gluconate + ATP → 2-Dehydro-3-deoxy-D-gluconate 6-phosphate + ADP + H+  (cytosol)
   Genes: 411901.7.peg.362

4. L-arabinose isomerase (ARAI), EC 5.3.1.4
   L-arabinose ⇌ L-Ribulose  (cytosol)
   Genes: 411901.7.peg.2166

5. glucuronate isomerase (D-glucuronate) (GUI1), EC 5.3.1.12
   D-glucuronate ⇌ D-Fructuronate  (cytosol)
   Genes: 411901.7.peg.588

6. Mannonate oxidoreductase (MANAO), EC 1.1.1.57
   D-Mannonate + NAD+ ⇌ D-Fructuronate + H+ + NADH  (cytosol)
   Genes: 411901.7.peg.2287

7. glucuronate isomerase (D-galacturonate) (GUI2), EC 5.3.1.12
   D-Galacturonate ⇌ D-Tagaturonate  (cytosol)
   Genes: 411901.7.peg.588

8. tagaturonate reductase (TAGURr), EC 1.1.1.58
   D-Altronate + NAD+ ⇌ H+ + NADH + D-Tagaturonate  (cytosol)
   Genes: 411901.7.peg.586

9. D-mannonate hydrolyase (MNNH), EC 4.2.1.8
   D-Mannonate → 2-Dehydro-3-deoxy-D-gluconate + H2O  (cytosol)
   Genes: 411901.7.peg.2288

10. L-ribulose-5-phosphate 3-epimerase (RB5PE), EC 5.1.3.22, 5.-.-.-
   L-Ribulose 5-phosphate ⇌ L-Xylulose 5-phosphate  (cytosol)
   Genes: 411901.7.1519_38.peg

11. L-ribulose-phosphate 4-epimerase (RBP4E), EC 5.1.3.4
   L-Ribulose 5-phosphate ⇌ D-xylulose 5-phosphate(2-)  (cytosol)
   Genes: 411901.7.peg.2167

12. Rhamnulokinase (RMK2), EC 2.7.1.5
   ATP + L-xylulose ⇌ ADP + H+ + L-Xylulose 1-phosphate  (cytosol)
   Genes: 411901.7.peg.3106

13. UDPglucoseNAD+ oxidoreductase (UDPGDr), EC 1.1.1.22
   H2O + 2 NAD+ + UDPglucose ⇌ 3 H+ + 2 NADH + UDP-D-glucuronate  (cytosol)
   Genes: 411901.7.peg.2876 or 411901.7.peg.582 or 411901.7.peg.660 or 411901.7.peg.667

14. xylose isomerase (XYLI1), EC 5.3.1.5
   aldehydo-D-xylose ⇌ D-xylulose  (cytosol)
   Genes: 411901.7.peg.607